One subsystem of blankName (saracardoso/Metabolic_Models), a genome-scale metabolic model of Homo sapiens: 73 reactions and 92 genes.

1. MAR01644, EC 4.2.1.107
   3alpha,7alpha,12alpha-trihydroxy-5beta-cholest-24-enoyl-CoA + H2O => (24R,25R)3alpha,7alpha,12alpha,24-tetrahydroxy-5beta-cholestanoyl-CoA  (mitochondria)
   Genes: ACAA1 and EHHADH and HSD17B4
   Evidence: PMID 10709654

2. MAR01651, EC 1.1.1.35, 1.1.1.211
   (24R,25R)3alpha,7alpha,12alpha,24-tetrahydroxy-5beta-cholestanoyl-CoA + NAD+ <=> 3alpha,7alpha,12alpha-trihydroxy-5beta-24-oxocholestanoyl-CoA + H+ + NADH  (mitochondria)
   Genes: HSD17B10 and HADHA and HADH
   Evidence: PMID 10709654

3. MAR01920, EC 3.1.6.2
   cholesterol-sulfate + H2O => cholesterol + H+ + sulfate  (cytosol)
   Genes: STS
   Evidence: PMID 1606923, 10049998 Closed in the default model.

4. MAR01924
   cholesterol + STAR => cholesterol-STAR  (cytosol)
   Genes: STARD7 or STARD8 or STARD13 or STAR or STARD9 or STARD4 or STARD5 or STARD6 or STARD10
   Evidence: PMID 15897605 Closed in the default model.

5. MAR01926
   cholesterol-STAR => cholesterol + STAR  (mitochondria)
   Evidence: PMID 16973755 Closed in the default model.

6. MAR01927, EC 1.14.13.-
   cholesterol + H+ + NADPH + O2 => 22beta-hydroxycholesterol + H2O + NADP+  (mitochondria)
   Genes: COQ6 or CYP2E1 or CYP4V2
   Evidence: PMID 9578606, 3024157 Closed in the default model.

7. MAR01928, EC 1.14.15.16
   22beta-hydroxycholesterol + H+ + NADPH + O2 => 20alpha,22beta dihydroxycholesterol + H2O + NADP+  (mitochondria)
   Genes: CYP11A1
   Evidence: PMID 3024157, 9578606 Closed in the default model.

8. MAR01929, EC 1.14.15.16
   20alpha,22beta dihydroxycholesterol + H+ + NADPH + O2 => 2 H2O + isocaproic-aldehyde + NADP+ + pregnenolone  (mitochondria)
   Genes: CYP11A1
   Evidence: PMID 9578606, 3024157 Closed in the default model.

9. MAR07935, EC 1.14.15.6
   cholesterol + H+ + NADPH + 2 O2 => 2 H2O + isocaproic-aldehyde + NADP+ + pregnenolone  (mitochondria)
   Genes: CYP11A1

10. Formation of 21-hydroxypregnenolone, EC 1.14.99.10
   H+ + NADPH + O2 + pregnenolone => 21-hydroxypregnenolone + H2O + NADP+  (cytosol)
   Genes: CYP21A2 Closed in the default model.

11. Formation of 11-deoxycorticosterone, EC 1.1.1.145, 5.3.3.1
   21-hydroxypregnenolone + NAD+ => 11-deoxycorticosterone + H+ + NADH  (cytosol)
   Genes: HSD3B1 or HSD3B2

12. MAR01948, EC 1.14.99.10
   17alpha-hydroxypregnenolone + H+ + NADPH + O2 => 17alpha,21-dihydroxypregnenolone + H2O + NADP+  (cytosol)
   Genes: CYP21A2

13. MAR01949, EC 1.1.1.145, 5.3.3.1
   17alpha,21-dihydroxypregnenolone + NAD+ => 11-deoxycortisol + H+ + NADH  (cytosol)
   Genes: HSD3B1 or HSD3B2

14. MAR01990, EC 1.14.99.10
   cortisol + H2O + NADP+ => 21-deoxycortisol + H+ + NADPH + O2  (cytosol)
   Genes: CYP21A2

15. MAR01991, EC 1.14.99.9
   21-deoxycortisol + H2O + NADP+ => 11beta-hydroxyprogesterone + H+ + NADPH + O2  (cytosol)
   Genes: CYP17A1

16. MAR01992, EC 1.14.99.10
   11beta-hydroxyprogesterone + H+ + NADPH + O2 => corticosterone + H2O + NADP+  (cytosol)
   Genes: CYP21A2

17. MAR02003, EC 1.1.1.213
   3alpha-hydroxy-5alpha-pregnan-20-one + NADP+ => 5alpha-pregnane-3,20-dione + H+ + NADPH  (cytosol)
   Genes: AKR1C2 or AKR1C1 or AKR1C3 or AKR1C4 Closed in the default model.

18. MAR02002, EC 1.3.1.30
   5alpha-pregnane-3,20-dione + NADP+ <=> H+ + NADPH + progesterone  (cytosol)
   Genes: SRD5A3 or SRD5A1 or SRD5A2

19. MAR01993, EC 1.14.15.4
   H+ + NADPH + O2 + progesterone => 11beta-hydroxyprogesterone + H2O + NADP+  (cytosol)
   Genes: CYP11B1 or CYP11B2 Closed in the default model.

20. MAR02007, EC 1.14.99.10
   H+ + NADPH + O2 + progesterone => 11-deoxycorticosterone + H2O + NADP+  (cytosol)
   Genes: CYP21A2
   Evidence: PMID 3487786, 3038528 Closed in the default model.

21. MAR07976
   H+ + NADPH + progesterone => 20alpha-hydroxy-4-pregnen-3-one + NADP+  (cytosol)
   Genes: AKR1C1

22. MAR10066
   20alpha-hydroxy-4-pregnen-3-one + NAD+ => H+ + NADH + progesterone  (cytosol)
   Genes: AKR1C1
   Evidence: PMID 11013348, 6935192, 10557352, 8172618 Closed in the default model.

23. MAR02004, EC 1.1.1.50
   5alpha-pregnane-3,20-dione + H+ + NADH <=> allopregnanolone + NAD+  (cytosol)
   Genes: AKR1C4
   Evidence: PMID 12416991

24. MAR02005, EC 1.14.99.10
   allopregnanolone + H+ + NADH + O2 => 21-hydroxyallopregnanolone + H2O + NAD+  (cytosol)
   Genes: CYP21A2
   Evidence: PMID 12376740

25. MAR02009, EC 1.14.15.4
   11-deoxycorticosterone + H+ + NADPH + O2 => corticosterone + H2O + NADP+  (mitochondria)
   Genes: CYP11B1 or CYP11B2
   Evidence: PMID 2592361, 1741400 Closed in the default model.

26. MAR02010, EC 1.14.15.5
   corticosterone + H+ + NADPH + O2 => 18-hydroxycorticosterone + H2O + NADP+  (mitochondria)
   Genes: CYP11B2
   Evidence: PMID 2592361, 2256920 Closed in the default model.

27. MAR02011, EC 1.14.15.5
   18-hydroxycorticosterone + H+ + NADPH + O2 => aldosterone + 2 H2O + NADP+  (mitochondria)
   Genes: CYP11B2
   Evidence: PMID 2592361, 2256920 Closed in the default model.

28. MAR04766, EC 2.4.1.17
   bilirubin + 2 UDP-glucuronate => bilirubin-bisglucuronoside + 2 UDP  (endoplasmic reticulum)
   Genes: UGT2B10 or UGT2A3 or UGT2B28 or UGT3A1 or UGT2B4 or UGT1A6 or UGT3A2 or UGT2B7 or UGT2A1 or UGT2B15 or UGT2B17 or UGT2B11 or UGT1A5 or UGT1A9 or UGT1A1 or UGT1A8 or UGT1A10 or UGT1A3 or UGT1A7 or UGT1A4
   Evidence: PMID 10575553, 12920162, 16399341 Closed in the default model.

29. MAR06795, EC 1.11.1.8
   2 3,5-diiodo-L-tyrosine + H2O2 => dehydroalanine + 2 H2O + thyroxine  (cytosol)
   Genes: TPO Closed in the default model.

30. MAR06796, EC 1.11.1.8
   3,5-diiodo-L-tyrosine + 3-iodo-L-tyrosine + H2O2 => dehydroalanine + 2 H2O + triiodothyronine  (cytosol)
   Genes: TPO Closed in the default model.

31. MAR07930, EC 5.3.3.1
   NAD+ + pregnenolone => H+ + NADH + progesterone  (cytosol)
   Genes: HSD3B1 or HSD3B2

32. MAR07934, EC 1.14.15.5
   11-deoxycorticosterone + H+ + NADPH + 2 O2 => aldosterone + 2 H2O + NADP+  (mitochondria)
   Genes: CYP11B2

33. MAR07936, EC 1.14.99.9
   17alpha-hydroxypregnenolone + H+ + NADPH + 0.5 O2 => acetaldehyde + dehydroepiandrosterone + H2O + NADP+  (endoplasmic reticulum)
   Genes: CYP17A1

34. MAR07954, EC 5.3.3.1
   dehydroepiandrosterone + NAD+ => 4-androstene-3,17-dione + H+ + NADH  (endoplasmic reticulum)
   Genes: HSD3B1 or HSD3B2

35. MAR07940
   4-androstene-3,17-dione + NADPH + 2 O2 => estrone + formate + 2 H2O + NADP+  (endoplasmic reticulum)
   Genes: CYP3A43 or CYP2D6 or CYP3A5 or CYP2C18 or CYP2E1 or CYP2J2 or CYP19A1 or CYP1B1 or CYP2C9 or CYP2C8 or CYP1A1 or CYP1A2 or CYP4B1 or CYP2U1 or CYP3A4 or CYP3A7 or CYP2S1 or CYP4F11 or CYP4Z1 or CYP4F12 or CYP4X1 or CYP4F8 or CYP2B6 or CYP2F1 or CYP2A13 or CYP2A7 or CYP2A6 or CYP3A7-CYP3A51P Closed in the default model.

36. MAR07962, EC 2.4.1.17
   estrone + UDP-glucuronate => estrone-glucuronide + UDP  (endoplasmic reticulum)
   Genes: UGT1A1 or UGT1A8 or UGT1A10 Closed in the default model.

37. MAR07968, EC 1.1.1.62, 1.1.1.64
   estrone + H+ + NADH => estradiol-17beta + NAD+  (endoplasmic reticulum)
   Genes: HSD17B6 or HSD17B2 or HSD17B1 or HSD17B7 or HSD17B12 or HSD17B11 or HSD17B8 Closed in the default model.

38. MAR07648, EC 2.4.1.17
   estradiol-17beta + UDP-glucuronate => estradiol-17beta 3-glucuronide + UDP  (endoplasmic reticulum)
   Genes: UGT2B10 or UGT2A3 or UGT2B28 or UGT3A1 or UGT2B4 or UGT1A6 or UGT3A2 or UGT2B7 or UGT2A1 or UGT2B15 or UGT2B17 or UGT2B11 or UGT1A5 or UGT1A9 or UGT1A1 or UGT1A8 or UGT1A10 or UGT1A3 or UGT1A7 or UGT1A4

39. ESTRr
   estradiol-17beta + H+ + NADPH + O2 => estriol + H2O + NADP+  (endoplasmic reticulum)

40. MAR07984, EC 2.4.1.17
   estriol + UDP-glucuronate => 16-glucuronide-estriol + UDP  (endoplasmic reticulum)
   Genes: UGT2B28 or UGT2B4 or UGT1A1 or UGT1A8 or UGT1A10 Closed in the default model.

41. MAR02041, EC 1.1.1.62, 1.1.1.64
   estrone [endoplasmic reticulum] + H+ [cytosol] + NADPH [endoplasmic reticulum] => estradiol-17beta [endoplasmic reticulum] + NADP+ [endoplasmic reticulum]
   Genes: HSD17B6 or HSD17B2 or HSD17B1 or HSD17B7 or HSD17B12 or HSD17B11 or HSD17B8
   Evidence: PMID 19027824 Closed in the default model.

42. Testicular 17-Beta-Hydroxysteroid Dehydrogenase, EC 1.1.1.62
   estrone + H+ + NADPH => estradiol-17beta + NADP+  (endoplasmic reticulum)
   Genes: HSD17B7
   Evidence: PMID 12732193 Closed in the default model.

43. MAR07955, EC 1.1.1.239
   4-androstene-3,17-dione + H+ + NADH => NAD+ + testosterone  (endoplasmic reticulum)
   Genes: HSD17B6 or HSD17B2 or HSD17B8 Closed in the default model.

44. MAR07941
   NADPH + 2 O2 + testosterone => estradiol-17beta + formate + 2 H2O + NADP+  (endoplasmic reticulum)
   Genes: CYP3A43 or CYP2D6 or CYP3A5 or CYP2C18 or CYP2E1 or CYP2J2 or CYP19A1 or CYP1B1 or CYP2C9 or CYP2C8 or CYP1A1 or CYP1A2 or CYP4B1 or CYP2U1 or CYP3A4 or CYP3A7 or CYP2S1 or CYP4F11 or CYP4Z1 or CYP4F12 or CYP4X1 or CYP4F8 or CYP2B6 or CYP2F1 or CYP2A13 or CYP2A7 or CYP2A6 or CYP3A7-CYP3A51P Closed in the default model.

45. MAR07957, EC 1.14.14.1
   H+ + NADPH + O2 + testosterone => 19-hydroxytestosterone + H2O + NADP+  (endoplasmic reticulum)
   Genes: CYP3A43 or CYP2D6 or CYP3A5 or CYP2C18 or CYP2E1 or CYP2J2 or CYP19A1 or CYP1B1 or CYP2C9 or CYP2C8 or CYP1A1 or CYP1A2 or CYP4B1 or CYP2U1 or CYP3A4 or CYP3A7 or CYP2C19 or CYP2S1 or CYP4F11 or CYP4Z1 or CYP4F12 or CYP4X1 or CYP4F8 or CYP2B6 or CYP2F1 or CYP2A13 or CYP2A7 or CYP2A6 or CYP3A7-CYP3A51P Closed in the default model.

46. MAR07958, EC 1.14.14.1
   H+ + NADPH + O2 + testosterone => 6beta-hydroxytestosterone + H2O + NADP+  (endoplasmic reticulum)
   Genes: CYP3A7 or CYP3A7-CYP3A51P Closed in the default model.

47. MAR07959, EC 2.4.1.17
   testosterone + UDP-glucuronate => testosterone glucuronide + UDP  (endoplasmic reticulum)
   Genes: UGT2B28 or UGT2B7 or UGT2B17 or UGT1A1 or UGT1A8 or UGT1A10 Closed in the default model.

48. MAR07939, EC 5.3.3.1
   17alpha-hydroxypregnenolone + NAD+ => 17alpha-hydroxyprogesterone + H+ + NADH  (endoplasmic reticulum)
   Genes: HSD3B1 or HSD3B2 Closed in the default model.

49. MAR07928, EC 1.14.99.10
   17alpha-hydroxyprogesterone + H+ + NADPH + O2 => 11-deoxycortisol + H2O + NADP+  (endoplasmic reticulum)
   Genes: CYP21A2 Closed in the default model.

50. MAR07938, EC 1.14.99.9
   17alpha-hydroxyprogesterone + H+ + NADPH + 0.5 O2 => 4-androstene-3,17-dione + acetaldehyde + H2O + NADP+  (endoplasmic reticulum)
   Genes: CYP17A1 Closed in the default model.

51. MAR07942, EC 1.1.1.146
   cortisone + H+ + NADPH <=> cortisol + NADP+  (endoplasmic reticulum)
   Genes: HSD11B1

52. MAR07943, EC 1.1.1.-
   cortisone + H+ + NADH <=> cortisol + NAD+  (endoplasmic reticulum)
   Genes: HSD11B2

53. RE2768R, EC 2.3.1.65
   cortisol + H+ + NADPH => 11beta-hydroxyandrost-4-ene-3,17-dione + acetaldehyde + H2O + NADP+  (endoplasmic reticulum)
   Genes: CYP17A1
   Evidence: PMID 10049998

54. MAR07945, EC 3.1.6.2
   estrone 3-sulfate + H2O => estrone + H+ + sulfate  (endoplasmic reticulum)
   Genes: STS Closed in the default model.

55. MAR07948, EC 3.1.6.2
   H2O + pregnenolone sulfate => H+ + pregnenolone + sulfate  (endoplasmic reticulum)
   Genes: STS Closed in the default model.

56. MAR07931, EC 5.3.3.1
   NAD+ + pregnenolone => H+ + NADH + progesterone  (endoplasmic reticulum)
   Genes: HSD3B1 or HSD3B2 Closed in the default model.

57. MAR07932, EC 1.14.99.10
   H+ + NADPH + O2 + progesterone => 11-deoxycorticosterone + H2O + NADP+  (endoplasmic reticulum)
   Genes: CYP21A2 Closed in the default model.

58. MAR07937, EC 1.14.99.9
   H+ + NADPH + O2 + progesterone => 17alpha-hydroxyprogesterone + H2O + NADP+  (endoplasmic reticulum)
   Genes: CYP17A1 Closed in the default model.

59. MAR07950, EC 3.1.6.2
   cholesterol-sulfate + H2O => cholesterol + H+ + sulfate  (endoplasmic reticulum)
   Genes: STS Closed in the default model.

60. MAR07952, EC 3.1.6.2
   dehydroepiandrosterone sulfate + H2O => dehydroepiandrosterone + H+ + sulfate  (endoplasmic reticulum)
   Genes: STS Closed in the default model.

61. MAR07965, EC 2.4.1.17
   androsterone + UDP-glucuronate => androsterone-glucuronide + UDP  (endoplasmic reticulum)
   Genes: UGT2B28 or UGT2B7 or UGT2B17 or UGT1A1 or UGT1A8 or UGT1A10

62. MAR07970, EC 1.1.1.270
   androsterone + H+ + NADPH + 1.5 O2 => 16alpha-hydroxydehydroepiandrosterone + 2 H2O + NADP+  (endoplasmic reticulum)
   Genes: HSD17B7 Closed in the default model.

63. MAR07971, EC 5.3.3.1
   16alpha-hydroxydehydroepiandrosterone + H+ + NADH => 5alpha-androstane-3,17-dione + H2O + NAD+  (endoplasmic reticulum)
   Genes: HSD3B1 or HSD3B2 Closed in the default model.

64. MAR07972, EC 5.3.3.1
   16alpha-hydroxydehydroepiandrosterone + H+ + NADPH => 5alpha-androstane-3,17-dione + H2O + NADP+  (endoplasmic reticulum)
   Genes: HSD3B1 or HSD3B2 Closed in the default model.

65. MAR07973, EC 5.3.3.1
   17alpha-hydroxypregnenolone + NAD+ => 17alpha-hydroxyprogesterone + H+ + NADH  (cytosol)
   Genes: HSD3B1 or HSD3B2

66. MAR01989, EC 1.14.15.4
   17alpha-hydroxyprogesterone + H+ + NADPH + O2 => 21-deoxycortisol + H2O + NADP+  (cytosol)
   Genes: CYP11B1 or CYP11B2 Closed in the default model.

67. MAR07974, EC 2.8.2.14
   5-alpha-dihydrotestosterone + PAPS => 5alpha-dihydrotestosterone-sulfate + H+ + PAP  (cytosol)
   Genes: SULT2A1 Closed in the default model.

68. MAR07978, EC 2.8.2.14
   PAPS + testosterone => H+ + PAP + testosterone sulfate  (cytosol)
   Genes: SULT2A1 Closed in the default model.

69. MAR07980, EC 2.4.1.17
   etiocholanolone + UDP-glucuronate => etiocholan-3alpha-ol-17-one 3-glucuronide + UDP  (endoplasmic reticulum)
   Genes: UGT1A1 or UGT1A8 or UGT1A10

70. MAR07987, EC 2.4.1.17
   5-alpha-dihydrotestosterone + UDP-glucuronate => 5alpha-dihydrotestosterone-glucuronide + UDP  (endoplasmic reticulum)
   Genes: UGT2B28 or UGT2B4 or UGT1A1 or UGT1A8 or UGT1A10 Closed in the default model.

71. UDP-Glucuronosyltransferase 1-10 Precursor, Microsomal, EC 2.4.1.17
   bilirubin + UDP-glucuronate <=> bilirubin-monoglucuronoside + UDP  (endoplasmic reticulum)
   Genes: UGT1A8
   Evidence: PMID 7945246

72. Hydroxylation of Androst-4-Ene-3, 17-Dione, EC 1.14.14.1
   4-androstene-3,17-dione + H+ + NADPH + O2 => H2O + NADP+ + 19-Hydroxyandrost-4-Ene-3,17-Dione  (cytosol)
   Genes: CYP2D6
   Evidence: PMID 21962087 Closed in the default model.

73. ESTR2r, EC 6.2.1.2
   16alpha-hydroxyestrone + H+ + NADH => estriol + NAD+  (endoplasmic reticulum) Closed in the default model.

Genes: ACAA1, EHHADH, HSD17B4, HSD17B10, HADHA, HADH, STS, STARD7, STARD8, STARD13, STAR, STARD9, STARD4, STARD5, STARD6, STARD10, COQ6, CYP2E1, CYP4V2, CYP11A1, CYP21A2, HSD3B1, HSD3B2, CYP11B1, CYP11B2, CYP17A1, SRD5A3, SRD5A1, SRD5A2, AKR1C2, AKR1C1, AKR1C3, AKR1C4, UGT2B10, UGT2A3, UGT2B28, UGT3A1, UGT2B4, UGT1A6, UGT3A2, UGT2B7, UGT2A1, UGT2B15, UGT2B17, UGT2B11, UGT1A5, UGT1A9, UGT1A1, UGT1A8, UGT1A10, UGT1A3, UGT1A7, UGT1A4, TPO, CYP3A43, CYP2D6, CYP3A5, CYP2C18, CYP2J2, CYP19A1, CYP1B1, CYP2C9, CYP2C8, CYP1A1, CYP1A2, CYP4B1, CYP2U1, CYP3A4, CYP3A7, CYP2S1, CYP4F11, CYP4Z1, CYP4F12, CYP4X1, CYP4F8, CYP2B6, CYP2F1, CYP2A13, CYP2A7, CYP2A6, CYP3A7-CYP3A51P, HSD11B1, HSD11B2, HSD17B6, HSD17B2, HSD17B8, CYP2C19, HSD17B1, HSD17B7, HSD17B12, HSD17B11, SULT2A1

Subsystem: Steroid metabolism